# Nucleotide metabolism - Chromohalobacter canadensis
KEGG pathway ccag01232
Organism: Chromohalobacter canadensis (Prokaryotes > Bacteria > other Gammaproteobacteria > Chromohalobacter)
Projected from a reference pathway through KEGG orthologs, so not all of it need apply to this organism.
Only part of this genome's gene assignments is listed here.
Class: Pathway map

## Deoxyribonucleotide biosynthesis, ADP/GDP/CDP/UDP => dATP/dGTP/dCTP/dUTP (module M00053, complete in this genome)
(1) ADP => dADP. dADP + Thioredoxin disulfide + H2O <=> Thioredoxin + ADP (R02017, EC 1.17.4.1). Catalysed by ribonucleoside-diphosphate reductase alpha chain: nrdE (SR908_06425), SR908_10820; ribonucleoside-diphosphate reductase beta chain: nrdF (SR908_06420), SR908_10815.
(2) dADP <=> dATP. ATP + dADP <=> ADP + dATP (R01137, EC 2.7.4.6). Catalysed by nucleoside-diphosphate kinase: ndk (SR908_05240).
(3) New starting compound: GDP => dGDP. dGDP + Thioredoxin disulfide + H2O <=> GDP + Thioredoxin (R02019, EC 1.17.4.1). Catalysed by ribonucleoside-diphosphate reductase alpha chain: nrdE, SR908_10820; ribonucleoside-diphosphate reductase beta chain: nrdF, SR908_10815.
(4) dGDP <=> dGTP. ATP + dGDP <=> ADP + dGTP (R01857, EC 2.7.4.6). Catalysed by nucleoside-diphosphate kinase: ndk.
(5) New starting compound: CDP => dCDP. dCDP + Thioredoxin disulfide + H2O <=> Thioredoxin + CDP (R02024, EC 1.17.4.1). Catalysed by ribonucleoside-diphosphate reductase alpha chain: nrdE, SR908_10820; ribonucleoside-diphosphate reductase beta chain: nrdF, SR908_10815.
(6) dCDP <=> dCTP. ATP + dCDP <=> ADP + dCTP (R02326, EC 2.7.4.6). Catalysed by nucleoside-diphosphate kinase: ndk.
(7) New starting compound: UDP <=> dUDP. dUDP + Thioredoxin disulfide + H2O <=> Thioredoxin + UDP (R02018, EC 1.17.4.1). Catalysed by ribonucleoside-diphosphate reductase alpha chain: nrdE, SR908_10820; ribonucleoside-diphosphate reductase beta chain: nrdF, SR908_10815.
(8) dUDP <=> dUTP. ATP + dUDP <=> ADP + dUTP (R02331, EC 2.7.4.6). Catalysed by nucleoside-diphosphate kinase: ndk.

## Pyrimidine deoxyribonucleotide biosynthesis, UDP => dTTP (module M00938, complete in this genome)
(1) UDP <=> dUDP. Reaction R02018 (nrdE, SR908_10820, nrdF, SR908_10815), as in step 7 of module M00053.
(2) dUDP <=> dUTP. Reaction R02331 (ndk), as in step 8 of module M00053.
(3) dUTP => dUMP. dUTP + H2O <=> dUMP + Diphosphate (R02100, EC 3.6.1.23). Catalysed by dUTP diphosphatase: dut (SR908_05875).
(4) dUMP => dTMP. dUMP + 5,10-Methylenetetrahydrofolate <=> Dihydrofolate + dTMP (R02101, EC 2.1.1.45). Catalysed by thymidylate synthase: SR908_03515.
(5) dTMP => dTDP. ATP + dTMP <=> ADP + dTDP (R02094, EC 2.7.4.9). Catalysed by dTMP kinase: tmk (SR908_15400).
(6) dTDP <=> dTTP. ATP + dTDP <=> ADP + dTTP (R02093, EC 2.7.4.6). Catalysed by nucleoside-diphosphate kinase: ndk.

## Guanine ribonucleotide biosynthesis, IMP => GDP,GTP (module M00050, complete in this genome)
(1) IMP => Xanthosine 5'-phosphate. IMP + NAD+ + H2O <=> Xanthosine 5'-phosphate + NADH + H+ (R01130, EC 1.1.1.205). Catalysed by IMP dehydrogenase: guaB (SR908_11055).
(2) Xanthosine 5'-phosphate => GMP. ATP + Xanthosine 5'-phosphate + Ammonia <=> AMP + Diphosphate + GMP (R01230, EC 6.3.5.2). Catalysed by GMP synthase (glutamine-hydrolysing): guaA (SR908_11060), SR908_11655. Alternatively: ATP + Xanthosine 5'-phosphate + L-Glutamine + H2O <=> AMP + Diphosphate + GMP + L-Glutamate (R01231, EC 6.3.5.2). Catalysed by GMP synthase (glutamine-hydrolysing): guaA, SR908_11655.
(3) GMP <=> GDP. ATP + GMP <=> ADP + GDP (R00332, EC 2.7.4.8). Catalysed by guanylate kinase: gmk (SR908_08115).
(4) GDP <=> GTP. ATP + GDP <=> ADP + GTP (R00330, EC 2.7.4.6). Catalysed by nucleoside-diphosphate kinase: ndk.

## Pyrimidine ribonucleotide biosynthesis, UMP => UDP/UTP,CDP/CTP (module M00052, complete in this genome)
(1) UMP <=> UDP. ATP + UMP <=> ADP + UDP (R00158, EC 2.7.4.22). Catalysed by uridylate kinase: pyrH (SR908_10350).
(2) UDP <=> UTP. ATP + UDP <=> ADP + UTP (R00156, EC 2.7.4.6). Catalysed by nucleoside-diphosphate kinase: ndk.
(3) UTP => CTP. ATP + UTP + Ammonia <=> ADP + Orthophosphate + CTP (R00571, EC 6.3.4.2). Catalysed by CTP synthase: SR908_10605. Alternatively: ATP + UTP + L-Glutamine + H2O <=> ADP + Orthophosphate + CTP + L-Glutamate (R00573, EC 6.3.4.2). Catalysed by CTP synthase: SR908_10605.
(4) CTP <=> CDP. ATP + CDP <=> ADP + CTP (R00570, EC 2.7.4.6). Catalysed by nucleoside-diphosphate kinase: ndk.

## Adenine ribonucleotide degradation, AMP => Urate (module M00958, complete in this genome)
(1) AMP => IMP. Reaction R00181.
(2) IMP => Inosine. IMP + H2O <=> Inosine + Orthophosphate (R01126, EC 3.1.3.5, 3.1.3.-). Catalysed by 5'-nucleotidase: SR908_11350; 5'/3'-nucleotidase: surE (SR908_03795); GMP/IMP 5'-nucleotidase: yrfG (SR908_03930).
(3) From the substrate of step 1: AMP => Adenosine. AMP + H2O <=> Adenosine + Orthophosphate (R00183, EC 3.1.3.5). Catalysed by 5'-nucleotidase: SR908_11350; 5'/3'-nucleotidase: surE.
(4) Adenosine => Inosine. Adenosine + H2O <=> Inosine + Ammonia (R01560, EC 3.5.4.4). Catalysed by purine-nucleoside/S-methyl-5'-thioadenosine phosphorylase / adenosine deaminase: pgeF (SR908_09955).
(5) Inosine <=> Hypoxanthine. Inosine + Orthophosphate <=> Hypoxanthine + alpha-D-Ribose 1-phosphate (R01863, EC 2.4.2.1). Catalysed by purine-nucleoside phosphorylase: deoD (SR908_11520); purine-nucleoside/S-methyl-5'-thioadenosine phosphorylase / adenosine deaminase: pgeF.
(6) Hypoxanthine => Xanthine. Hypoxanthine + NAD+ + H2O <=> Xanthine + NADH + H+ (R01768, EC 1.17.1.4). Catalysed by xanthine dehydrogenase YagR molybdenum-binding subunit: SR908_10155; xanthine dehydrogenase YagS FAD-binding subunit: SR908_10150; xanthine dehydrogenase small subunit: xdhA (SR908_16525); xanthine dehydrogenase large subunit: xdhB (SR908_16520).
(7) Xanthine => Urate. Xanthine + NAD+ + H2O <=> Urate + NADH + H+ (R02103, EC 1.17.1.4). Catalysed by xanthine dehydrogenase YagR molybdenum-binding subunit: SR908_10155; xanthine dehydrogenase YagS FAD-binding subunit: SR908_10150; xanthine dehydrogenase small subunit: xdhA; xanthine dehydrogenase large subunit: xdhB.

## Adenine ribonucleotide biosynthesis, IMP => ADP,ATP (module M00049, complete in this genome)
(1) IMP => N6-(1,2-Dicarboxyethyl)-AMP. GTP + IMP + L-Aspartate <=> GDP + Orthophosphate + N6-(1,2-Dicarboxyethyl)-AMP (R01135, EC 6.3.4.4). Catalysed by adenylosuccinate synthase: SR908_14100.
(2) N6-(1,2-Dicarboxyethyl)-AMP => AMP. N6-(1,2-Dicarboxyethyl)-AMP <=> Fumarate + AMP (R01083, EC 4.3.2.2). Catalysed by adenylosuccinate lyase: purB (SR908_02985).
(3) AMP <=> ADP. ATP + AMP <=> 2 ADP (R00127, EC 2.7.4.3). Catalysed by adenylate kinase: adk (SR908_11745).
(4) ADP <=> ATP. ATP + NDP <=> ADP + Nucleoside triphosphate (R00331, EC 2.7.4.6). Catalysed by nucleoside-diphosphate kinase: ndk.

## Guanine ribonucleotide degradation, GMP => Urate (module M00959, complete in this genome)
(1) GMP => Guanosine. GMP + H2O <=> Guanosine + Orthophosphate (R01227, EC 3.1.3.5, 3.1.3.-). Catalysed by 5'-nucleotidase: SR908_11350; 5'/3'-nucleotidase: surE; GMP/IMP 5'-nucleotidase: yrfG.
(2) Guanosine <=> Guanine. Guanosine + Orthophosphate <=> Guanine + alpha-D-Ribose 1-phosphate (R02147, EC 2.4.2.1). Catalysed by purine-nucleoside phosphorylase: deoD; purine-nucleoside/S-methyl-5'-thioadenosine phosphorylase / adenosine deaminase: pgeF.
(3) Guanine => Xanthine. Guanine + H2O <=> Xanthine + Ammonia (R01676, EC 3.5.4.3). Catalysed by guanine deaminase: guaD (SR908_16510).
(4) Xanthine => Urate. Reaction R02103 (SR908_10155, SR908_10150, xdhA, xdhB), as in step 7 of module M00958.

## Further reactions
AMP => Adenine. AMP + H2O <=> Adenine + D-Ribose 5-phosphate (R00182, EC 3.2.2.4). Catalysed by pyrimidine/purine-5'-nucleotide nucleosidase: ppnN (SR908_16635).
Adenine <=> AMP. AMP + Diphosphate <=> Adenine + 5-Phospho-alpha-D-ribose 1-diphosphate (R00190, EC 2.4.2.7). Catalysed by adenine phosphoribosyltransferase: SR908_01390.
Adenine => Hypoxanthine. Adenine + H2O <=> Hypoxanthine + Ammonia (R01244, EC 3.5.4.2). Catalysed by adenine deaminase: SR908_00795.
Hypoxanthine => IMP. IMP + Diphosphate <=> Hypoxanthine + 5-Phospho-alpha-D-ribose 1-diphosphate (R01132, EC 2.4.2.8). Catalysed by hypoxanthine phosphoribosyltransferase: SR908_01260.
dGTP => Deoxyguanosine. dGTP + H2O <=> Deoxyguanosine + Triphosphate (R01856, EC 3.1.5.1). Catalysed by dGTPase: SR908_06875.
dGMP => Deoxyguanosine. dGMP + H2O <=> Deoxyguanosine + Orthophosphate (R01968, EC 3.1.3.5). Catalysed by 5'-nucleotidase: SR908_11350; 5'/3'-nucleotidase: surE.
Deoxyguanosine <=> Guanine. Deoxyguanosine + Orthophosphate <=> Guanine + 2-Deoxy-D-ribose 1-phosphate (R01969, EC 2.4.2.1). Catalysed by purine-nucleoside phosphorylase: deoD.
Guanine => GMP. GMP + Diphosphate <=> Guanine + 5-Phospho-alpha-D-ribose 1-diphosphate (R01229, EC 2.4.2.22, 2.4.2.8). Catalysed by hypoxanthine phosphoribosyltransferase: SR908_01260; xanthine phosphoribosyltransferase: gpt (SR908_01385).
dGMP <=> dGDP. ATP + dGMP <=> ADP + dGDP (R02090, EC 2.7.4.8). Catalysed by guanylate kinase: gmk.
CMP => Cytosine. CMP + H2O <=> Cytosine + D-Ribose 5-phosphate (R00510, EC 3.2.2.10). Catalysed by pyrimidine/purine-5'-nucleotide nucleosidase: ppnN.
Cytosine => Uracil. Cytosine + H2O <=> Uracil + Ammonia (R00974, EC 3.5.4.1). Catalysed by cytosine/creatinine deaminase: codA (SR908_02555); cytosine/creatinine deaminase: SR908_03215.
Uracil => UMP. UMP + Diphosphate <=> Uracil + 5-Phospho-alpha-D-ribose 1-diphosphate (R00966, EC 2.4.2.9). Catalysed by uracil phosphoribosyltransferase: upp (SR908_01375).
UMP => Uridine. UMP + H2O <=> Uridine + Orthophosphate (R00963, EC 3.1.3.5). Catalysed by 5'-nucleotidase: SR908_11350; 5'/3'-nucleotidase: surE.
UMP => Uracil. UMP + H2O <=> Uracil + D-Ribose 5-phosphate (R12955, EC 3.2.2.10). Catalysed by pyrimidine/purine-5'-nucleotide nucleosidase: ppnN.
CMP => Cytidine. CMP + H2O <=> Cytidine + Orthophosphate (R00511, EC 3.1.3.5). Catalysed by 5'-nucleotidase: SR908_11350; 5'/3'-nucleotidase: surE.
CMP <=> CDP. ATP + CMP <=> ADP + CDP (R00512, EC 2.7.4.25). Catalysed by CMP/dCMP kinase: cmk (SR908_01725).
Cytidine => Uridine. Cytidine + H2O <=> Uridine + Ammonia (R01878, EC 3.5.4.5). Catalysed by cytidine deaminase: cdd (SR908_11515).
dUMP => dUDP. ATP + dUMP <=> ADP + dUDP (R02098, EC 2.7.4.9). Catalysed by dTMP kinase: tmk.
dUMP => Deoxyuridine. dUMP + H2O <=> Deoxyuridine + Orthophosphate (R02102, EC 3.1.3.5). Catalysed by 5'-nucleotidase: SR908_11350; 5'/3'-nucleotidase: surE.
dCMP => Deoxycytidine. dCMP + H2O <=> Deoxycytidine + Orthophosphate (R01664, EC 3.1.3.5). Catalysed by 5'-nucleotidase: SR908_11350; 5'/3'-nucleotidase: surE.
dCMP <=> dCDP. ATP + dCMP <=> ADP + dCDP (R01665, EC 2.7.4.25). Catalysed by CMP/dCMP kinase: cmk.
Deoxycytidine => Deoxyuridine. Deoxycytidine + H2O <=> Deoxyuridine + Ammonia (R02485, EC 3.5.4.5). Catalysed by cytidine deaminase: cdd.
dCTP => dUTP. dCTP + H2O <=> dUTP + Ammonia (R02325, EC 3.5.4.13). Catalysed by dCTP deaminase: dcd (SR908_01475).
dTMP => Thymidine. dTMP + H2O <=> Thymidine + Orthophosphate (R01569, EC 3.1.3.5). Catalysed by 5'-nucleotidase: SR908_11350; 5'/3'-nucleotidase: surE.
dTMP => Thymine. dTMP + H2O <=> Thymine + 2-Deoxy-D-ribose 1-phosphate (R12956, EC 3.2.2.10). Catalysed by pyrimidine/purine-5'-nucleotide nucleosidase: ppnN.
Thymidine <=> Thymine. Thymidine + Orthophosphate <=> Thymine + 2-Deoxy-D-ribose 1-phosphate (R01570, EC 2.4.2.4). Catalysed by thymidine phosphorylase: deoA (SR908_11530).
dTTP => dTMP. dTTP + H2O <=> dTMP + Diphosphate (R11323, EC 3.6.1.9). Catalysed by nucleoside triphosphate diphosphatase: mazG (SR908_15565).
Adenosine <=> Adenine. Adenosine + Orthophosphate <=> Adenine + alpha-D-Ribose 1-phosphate (R01561, EC 2.4.2.1). Catalysed by purine-nucleoside phosphorylase: deoD; purine-nucleoside/S-methyl-5'-thioadenosine phosphorylase / adenosine deaminase: pgeF.
Xanthine => Xanthosine 5'-phosphate. Xanthosine 5'-phosphate + Diphosphate <=> Xanthine + 5-Phospho-alpha-D-ribose 1-diphosphate (R02142, EC 2.4.2.22, 2.4.2.8). Catalysed by hypoxanthine phosphoribosyltransferase: SR908_01260; xanthine phosphoribosyltransferase: gpt.
Xanthosine 5'-phosphate => Xanthosine. Xanthosine 5'-phosphate + H2O <=> Xanthosine + Orthophosphate (R02719, EC 3.1.3.5). Catalysed by 5'-nucleotidase: SR908_11350; 5'/3'-nucleotidase: surE.
Xanthosine <=> Xanthine. Xanthosine + Orthophosphate <=> Xanthine + alpha-D-Ribose 1-phosphate (R02297, EC 2.4.2.1). Catalysed by purine-nucleoside phosphorylase: deoD.
ATP => AMP. ATP + H2O <=> AMP + Diphosphate (R00087, EC 3.6.1.9). Catalysed by nucleoside triphosphate diphosphatase: mazG.
GTP => GMP. GTP + H2O <=> GMP + Diphosphate (R00426, EC 3.6.1.9). Catalysed by nucleoside triphosphate diphosphatase: mazG.
UTP => UMP. UTP + H2O <=> UMP + Diphosphate (R00662, EC 3.6.1.9). Catalysed by nucleoside triphosphate diphosphatase: mazG.
CTP => CMP. CTP + H2O <=> CMP + Diphosphate (R00515, EC 3.6.1.9). Catalysed by nucleoside triphosphate diphosphatase: mazG.
XTP => Xanthosine 5'-phosphate. XTP + H2O <=> Xanthosine 5'-phosphate + Diphosphate (R02720, EC 3.6.1.66). Catalysed by XTP/dITP diphosphohydrolase: rdgB (SR908_08465).
dIDP <=> dITP. ATP + dIDP <=> ADP + dITP (R03530, EC 2.7.4.6). Catalysed by nucleoside-diphosphate kinase: ndk.
dITP => 2'-Deoxyinosine 5'-phosphate. dITP + H2O <=> 2'-Deoxyinosine 5'-phosphate + Diphosphate (R03531, EC 3.6.1.66). Catalysed by XTP/dITP diphosphohydrolase: rdgB.
2'-Deoxyinosine 5'-phosphate => Deoxyinosine. 2'-Deoxyinosine 5'-phosphate + H2O <=> Deoxyinosine + Orthophosphate (R12958, EC 3.1.3.5). Catalysed by 5'-nucleotidase: SR908_11350; 5'/3'-nucleotidase: surE.
Deoxyinosine <=> Hypoxanthine. Deoxyinosine + Orthophosphate <=> Hypoxanthine + 2-Deoxy-D-ribose 1-phosphate (R02748, EC 2.4.2.1). Catalysed by purine-nucleoside phosphorylase: deoD.
IDP <=> ITP. ATP + IDP <=> ADP + ITP (R00722, EC 2.7.4.6). Catalysed by nucleoside-diphosphate kinase: ndk.
dAMP <=> dADP. ATP + dAMP <=> ADP + dADP (R01547, EC 2.7.4.3). Catalysed by adenylate kinase: adk.
dAMP => Deoxyadenosine. dAMP + H2O <=> Deoxyadenosine + Orthophosphate (R02088, EC 3.1.3.5). Catalysed by 5'-nucleotidase: SR908_11350; 5'/3'-nucleotidase: surE.
Deoxyadenosine <=> Adenine. Deoxyadenosine + Orthophosphate <=> Adenine + 2-Deoxy-D-ribose 1-phosphate (R02557, EC 2.4.2.1). Catalysed by purine-nucleoside phosphorylase: deoD.

## Modules complete in this genome
Adenine ribonucleotide biosynthesis, IMP => ADP,ATP (M00049)
Guanine ribonucleotide biosynthesis, IMP => GDP,GTP (M00050)
Pyrimidine ribonucleotide biosynthesis, UMP => UDP/UTP,CDP/CTP (M00052)
Deoxyribonucleotide biosynthesis, ADP/GDP/CDP/UDP => dATP/dGTP/dCTP/dUTP (M00053)
Pyrimidine deoxyribonucleotide biosynthesis, UDP => dTTP (M00938)
Guanine ribonucleotide degradation, GMP => Urate (M00959)
Adenine ribonucleotide degradation, AMP => Urate (M00958)
